iPC815 (SBRG/bigg_models_data): Lipopolysaccharide biosynthesis
Organism: an organism or community that the file does not name
7 reactions and 7 genes.

1. D-sedoheptulose 7-phosphate isomerase (S7PI), EC 5.3.1.28
   D-sedoheptulose 7-phosphate <=> D-glycero-D-manno-heptose 7-phosphate  (cytosol)
   Genes: YPO3243

2. lauroyl acyltransferase to tetra-acyl KDO2 lipid A (LAURTRANS)
   KDO(2)-lipid IV(A) + Dodecanoyl-ACP (n-C12:0ACP) <=> acyl carrier protein + KDO2-(lauroyl)-lipid4  (cytosol)
   Genes: YPO2063

3. palmitoleoyl acyltransferase to penta-acyl KDO2 lipid A (PALMITTRANS)
   cis-hexadec-9-enoyl-[acyl-carrier protein] (n-C16:1) + KDO2-(lauroyl)-lipid4 <=> KDO2-(lauroyl)-(hexadecenoic)-lipid4 + acyl carrier protein  (cytosol)
   Genes: YPO3632

4. KO-KDO hexa-acyl lipid A synthesis from KDO2 hexa-acyl lipid A (KOKDO_LIPAhexa)
   O2 + KDO2-(lauroyl)-(hexadecenoic)-lipid4 + 2-Oxoglutarate <=> CO2 + Succinate + KO-KDO-laur-hde-lipid4  (cytosol)
   Genes: YPO1650

5. Hexa-acyl LPS biosynthesis (LPS_YPhexa)
   UDP-N-acetyl-D-glucosamine + ADP-D-glycero-D-manno-heptose + UDPgalactose + KO-KDO-laur-hde-lipid4 + 3 ADP-L-glycero-D-manno-heptose + UDPglucose => LPS with hexaacyl lipidA + 4 ADP + 7 H+ + 3 UDP  (cytosol)
   Genes: YPO0056 and YPO0057 and YPO0416

6. Tetra-acyl LPS biosynthesis (LPS_YPtetra)
   UDP-N-acetyl-D-glucosamine + UDPglucose + KO-KDO-LIPID A + 3 ADP-L-glycero-D-manno-heptose + ADP-D-glycero-D-manno-heptose => 4 ADP + 6 H+ + LPS with tetraacyl lipidA + 2 UDP  (cytosol)
   Genes: YPO0056 and YPO0057 and YPO0416

7. Penta-acyl LPS biosynthesis (LPS_YPpenta)
   UDP-N-acetyl-D-glucosamine + UDPglucose + KO-KDO-pentaacyl-lipid4 + 3 ADP-L-glycero-D-manno-heptose + UDPgalactose + ADP-D-glycero-D-manno-heptose => 4 ADP + 7 H+ + LPS with pentaacyl lipidA + 3 UDP  (cytosol)
   Genes: YPO0056 and YPO0057 and YPO0416

Genes: YPO3243, YPO2063, YPO1650, YPO3632, YPO0056, YPO0057, YPO0416